1206743.4 (emmamglass/ProbioticsAndWomensHealth): Tetracycline biosynthesis
Organism: Nocardia veterana NBRC 100344
6 reactions and 7 genes.
The model file names no subsystems; reactions are grouped by the subsystem or pathway that their identifiers have in BiGG, VMH, KEGG or MetaCyc, so a group may be only a fragment of its pathway.
Identifiers like kau:B6264_18540 are KEGG genes, often of other species, which seem to stand in for this genome's matching genes.

1. R09192 (rxn16054_c)
   (1S,4aS,11R,12R,12aR)-3-carbamoyl-1-(dimethylazaniumyl)-4a,7,11,12-tetrahydroxy-11-methyl-4,5,6-trioxo-1,4,4a,5,6,11,12,12a-octahydrotetracen-2-olate + NADPH + H+ <-> Oxytetracycline + NADP  (cytosol)
   Genes: kau:B6264_18540 or ag:AAZ78341

2. rxn03758 (rxn03758_c)
   12-Dehydrotetracycline + NADPH + H+ <-> Tetracycline + NADP  (cytosol)
   Genes: kau:B6264_18540 or ag:AAZ78341

3. rxn07132 (rxn07132_c), EC 1.1.1.-
   18-Carbamoyl-3,5,7,9,11,13,15,17-octaoxo-octadecanoyl-[acp] + NADH + H+ <-> 18-Carbamoyl-9-hydroxy-3,5,7,11,13,15,17-octaoxo-octadecanoyl-[acp] + NAD  (cytosol)
   Genes: tfu:Tfu_1221 or msao:MYCSP_12660

4. 4-Keto-Anhydrotetracycline:Fadh2 Oxidoreductase (7-Halogenating) (rxn03756_c), EC 1.14.14.-
   2 4-Dedimethylamine-4-oxo-anhydro-7-Cl-tetracycline + 2 H2O <-> 2 4-Dedimethylamino-4-oxo-anhydrotetracycline + H2O2 + 2 Cl-  (cytosol)
   Genes: ncy:NOCYR_5153

5. S-adenosyl-L-methionine:pretetramid C-methyltransferase (rxn16051_c), EC 2.1.1.-, 2.1.1.M31
   1,3,10,11,12-pentahydroxytetracene-2-carboxamide + S-Adenosyl-L-methionine -> 6-Methylpretetramide + S-Adenosyl-homocysteine + H+  (cytosol)
   Genes: msa:Mycsm_04325

6. 6-methylpretetramide,NADPH:oxygen oxidoreductase (4-hydroxylating) (rxn14053_c), EC 1.14.-.-, 1.14.13.232
   NADPH + O2 + H+ + 6-Methylpretetramide -> 4-Hydroxy-6-methylpretetramide + H2O + NADP  (cytosol)
   Genes: sbh:SBI_06856